Reactions with no subsystem in Aspergillus niger CBS 513.88 (part 4 of 8)
Subsystem of iJB1325_CBS513.88 (ModelSEED/ModelSEEDDatabase), a genome-scale metabolic model of Aspergillus niger CBS 513.88. It holds 1493 reactions and 1196 genes.

- ATP + D-Ribulose -> ADP + D-Ribulose 5-phosphate in the cytoplasm. Ribulokinase (EC 2.7.1.47), encoded by An14g00160.
- NADPH + D-Ribulose <-> D-Arabitol + NADP+ in the cytoplasm. Ribulose reductase, encoded by An01g03480 or An01g03480.
- D-Arabinose + NADPH <-> D-Arabitol + NADP+ in the cytoplasm. Aldehyde reductase (EC 1.1.1.21), encoded by An01g14880 or An16g01720.
- D-Arabitol + NADP+ <-> NADPH + D-Xylulose in the cytoplasm. D-arabitol dehydrogenase (EC 1.1.1.11), encoded by An01g06970.
- NAD+ + Xylitol <-> NADH + D-Xylulose in the cytoplasm. D-Xylulose reductase (xylitol dehydrogenase) (EC 1.1.1.9), encoded by An01g10920 or An16g01710 or An16g01710 or An07g01290 or An12g00030 or An01g10920 or An05g02260 or An08g09380 or An15g04610.
- ATP + D-Xylulose -> ADP + D-Xylulose 5-phosphate in the cytoplasm. Xylulose kinase (EC 2.7.1.17), encoded by An07g03140.
- NADH + D-Ribulose <-> D-Arabitol + NAD+ in the cytoplasm. Ribulose reductase (NAD), no gene assigned.
- ATP + Guanosine -> ADP + GMP in the cytoplasm. Inosine kinase (EC 2.7.1.73), no gene assigned.
- 11.019 ATP + 0.794 dAMP + 0.826 dCMP + 0.826 dGMP + 0.794 dTMP + 7.778 Water -> 11.019 ADP + Deoxyribonucleic acid + 11.019 Orthophosphate in the cytoplasm. DNA-directed DNA polymerase (EC 2.7.7.7), encoded by (httA and An08g06940 and An11g11310) or An08g06960 or An02g02510 or An02g14830 or An04g02280 or An08g02440 or An11g00720 or An11g09550 or An14g06200 or An15g07150 or An16g03060.
- CDP + Reduced thioredoxin -> dCDP + Water + Oxidized thioredoxin in the cytoplasm. Ribonucleotide reductase, small subunit (alt), beta chain (EC 1.17.4.1), encoded by An04g01080 and An14g06870.
- ATP + dCDP <-> ADP + dCTP in the cytoplasm. Nucleoside-diphosphate kinase (EC 2.7.4.6), encoded by An09g05870.
- ATP + dCMP <-> ADP + dCDP in the cytoplasm. Nucleoside-phosphate kinase/ATP:UMP-CMP phosphotransferase/cytidylate kinase (EC 2.7.4.14), encoded by An13g00440.
- Reduced thioredoxin + UDP -> dUDP + Water + Oxidized thioredoxin in the cytoplasm. Ribonucleotide reductase, small subunit (alt), beta chain (EC 1.17.4.1), encoded by An04g01080 and An14g06870.
- ATP + dUDP <-> ADP + dUTP in the cytoplasm. Nucleoside-diphosphate kinase (EC 2.7.4.6), encoded by An09g05870.
- dUTP + Water -> dUMP + Pyrophosphate in the cytoplasm. dUTP pyrophosphatase (dUTPase) (EC 3.6.1.23), encoded by An01g05040.
- dUMP + 5,10-Methylenetetrahydrofolate -> 7,8-Dihydrofolate + dTMP in the cytoplasm. Thymidylate synthase (EC 2.1.1.45), encoded by An14g00570.
- ATP + dTMP <-> ADP + dTDP in the cytoplasm. dTMP kinase/thymidylate kinase (EC 2.7.4.9), encoded by An09g05840.
- ATP + dTDP <-> ADP + dTTP in the cytoplasm. Nucleoside-diphosphate kinase (EC 2.7.4.6), encoded by An09g05870.
- dTMP + Water -> Thymidine + Orthophosphate in the cytoplasm. 5'-nucleotidase (EC 3.1.3.5), encoded by An08g08080.
- ATP + dUMP <-> ADP + dUDP in the cytoplasm. Uridylate kinase (EC 2.7.4.9), encoded by An09g05840.
- dUMP + Water -> Deoxyuridine + Orthophosphate in the cytoplasm. 5'-nucleotidase (EC 3.1.3.5), encoded by An08g08080.
- Choline + 3'-Phosphoadenylyl sulfate <-> Choline sulfate + Intracellular protons + Adenosine 3',5'-bisphosphate in the cytoplasm. choline sulfotransferase (EC 2.8.2.6), no gene assigned.
- Choline sulfate + Intracellular protons + Water <-> Choline + Sulfate in the cytoplasm. Choline sulphatase (EC 3.1.6.6), encoded by An08g08950.
- Intracellular protons + Nitrite + 3 NADPH -> 2 Water + 3 NADP+ + Ammonium in the cytoplasm. Nitrite reductase (EC 1.7.1.4), encoded by An08g05640.
- Ammonium <-> Intracellular protons + Ammonia in the cytoplasm. Non enzymatic reaction, no gene assigned.
- 4 Intracellular protons + Water + 4 Porphobilinogen -> Preuroporphyrinogen; Hydroxymethylbilane + 4 Ammonium in the cytoplasm. Porphobilinogen deaminase (EC 2.5.1.61), encoded by An18g02970 or An01g08640.
- Preuroporphyrinogen; Hydroxymethylbilane -> Water + Uroporphyrinogen III in the cytoplasm. Uroporphyrinogen III synthase (EC 4.2.1.75), encoded by An08g10680.
- 2 S-Adenosyl-L-methionine + Uroporphyrinogen III -> Precorrin-2 + 2 S-Adenosyl-L-homocysteine in the cytoplasm. Uroporphyrinogen-III C-methyltransferase (EC 2.1.1.107), encoded by An07g02200 and An11g09700.
- NAD+ + Precorrin-2 -> NADH + Sirohydrochlorin in the cytoplasm. Precorrin-2 dehydrogenase (EC 1.3.1.76), encoded by An07g02200 and An11g09700.
- Fe2+ + Sirohydrochlorin -> 2 Intracellular protons + Siroheme in the cytoplasm. Sirohydrochlorin ferrochelatase (EC 4.99.1.4), encoded by An11g09700 and An07g02200.
- Coprogen B with iron bound + 3 Intracellular protons -> Coprogen B without iron bound + Fe3+ in the cytoplasm. Iron release from coprogen B, encoded by An03g03530.
- Fe3+ -> Fe2+ in the cytoplasm. Conversion of iron3 to iron2, no gene assigned.
- Intracellular protons + Water + Taurine -> Isethionic acid + Ammonium in the cytoplasm. Remove? - Taurine deaminase, no gene assigned.
- ATP + Intracellular protons -> ADP + Polyphosphate in the cytoplasm. Polyphosphate kinase, encoded by An12g04710.
- Water + Polyphosphate -> Intracellular protons + Orthophosphate in the cytoplasm. Polyphosphate breakdown, no gene assigned.
- Intracellular protons + Superoxide -> Hydrogen peroxide + Oxygen in the cytoplasm. Superoxide dismutase (EC 1.15.1.1), encoded by An07g03770.
- Glycine + 2 Intracellular protons + NAD+ + thiA protein (unused) -> ADP-5-ethyl-4-methylthiazole-2-carboxylate + 3 Water + Nicotinamide + thiA protein (used) in the cytoplasm. Thiamine thiazole synthase, encoded by An11g01630.
- ADP-5-ethyl-4-methylthiazole-2-carboxylate + Water -> AMP + Carbon dioxide + 5-(2-Hydroxyethyl)-4-methylthiazole phosphate; 4-Methyl-5-(2-phosphooxyethyl)thiazole in the cytoplasm. Unknown hydrolase, no gene assigned.
- Intracellular protons + 4-amino-2-methyl-5-phosphooxymethylpyrimidine + 5-(2-Hydroxyethyl)-4-methylthiazole phosphate; 4-Methyl-5-(2-phosphooxyethyl)thiazole -> Orthophosphate + Thiamine monophosphate in the cytoplasm. Thiamin phosphate synthase (EC 2.5.1.3), encoded by An12g04660.
- Water + Thiamine monophosphate -> Orthophosphate + Thiamine in the cytoplasm. Thiamin phosphatase, no gene assigned.
- ATP + Thiamine -> AMP + Thiamin pyrophosphate in the cytoplasm. Thiaminpyrophosphokinase (EC 2.7.6.2), encoded by An07g02790.
- Water + Nicotinamide -> Ammonia + Nicotinate in the cytoplasm. Nicotinamidase (EC 3.5.1.19), encoded by An07g08360.
- Nicotinate + 5-Phospho-alpha-D-ribose 1-diphosphate -> Nicotinate D-ribonucleotide + Pyrophosphate in the cytoplasm. Nicotinate phosphoribosyltransferase (EC 2.4.2.11), encoded by An12g00760.
- Water + Nicotinate D-ribonucleotide -> Nicotinate D-ribonucleoside + Orthophosphate in the cytoplasm. 5'-nucleotidase (EC 3.1.3.5), encoded by An08g08080.
- Water + Nicotinamide D-ribonucleotide <-> Nicotinamide + D-Ribose 5-phosphate in the cytoplasm. NMN nucleosidase (EC 3.2.2.14), no gene assigned.
- L-Glutamine + D-Ribose 5-phosphate + Glycerone phosphate -> L-Glutamate + 3 Water + Orthophosphate + Pyridoxal 5-phosphate in the cytoplasm. pyridoxal 5-phosphate synthase (EC 4.3.3.6), encoded by An12g03940 and An03g04280.
- L-Glutamate + 3-(Imidazol-4-yl)-2-oxopropyl phosphate <-> 2-Oxoglutarate + L-Histidinol phosphate in the cytoplasm. Histidinol-phosphate aminotransferase (EC 2.6.1.9), encoded by An01g11930.
- Acetyl coenzyme A + 2-Oxoglutarate + Water -> Coenzyme A + (R)-2-Hydroxybutane-1,2,4-tricarboxylate in the cytoplasm. Homocitrate synthase (EC 2.3.3.14), encoded by An04g06210.
- 2-Oxoadipate + L-Glutamate <-> 2-Oxoglutarate + 2-aminoadipate in the cytoplasm. 2-aminoadipate transaminase (EC 2.6.1.39), encoded by An02g05540 or An02g05540.
- Water + NAD+ + Saccharopine (mitochondrial) <-> 2-Oxoglutarate + L-Lysine + NADH in the cytoplasm. Saccharopine dehydrogenase (NAD+, L-lysine forming) (EC 1.5.1.7), encoded by An02g07500 or An02g07490.
- L-Glutamate + Phenylpyruvate <-> 2-Oxoglutarate + L-Phenylalanine in the cytoplasm. Phenylalanine:alpha-ketoglutarate aminotransferase (EC 2.6.1.1), encoded by An03g00050 or An03g01120 or An04g05130 or An04g06380 or An09g02390 or An12g07870 or An16g05570.
- 3-(4-Hydroxyphenyl)pyruvate + L-Glutamate <-> 2-Oxoglutarate + L-Tyrosine in the cytoplasm. Tyrosine transaminase (EC 2.6.1.5), encoded by An02g05540.
- 2-Oxoglutarate + Oxygen + Xanthine -> Carbon dioxide + Succinate + Uric acid in the cytoplasm. Xanthine dioxygenase (EC 1.14.11.48), encoded by An01g14680.
- Dimethylallyl diphosphate + L-Tyrosine -> 4-O-dimethylallyl-L-tyrosine + Pyrophosphate in the cytoplasm. tyrosine O-prenyltransferase (EC 2.5.1.122), encoded by An13g01840.
- ATP + Aminoacyl-tRNA (Tyr) + L-Tyrosine -> Aminoacyl-tRNA (Tyr) loaded + AMP + Pyrophosphate in the cytoplasm. Aminoacyl-tRNA synthetase (Tyr), encoded by An04g03060.
- L-Phenylalanine + L-Tyrosine + 2 L-Valine -> 4 Water + cyclo-(VVFY) in the cytoplasm. Non-ribosomal peptide synthase, encoded by An08g02310.
- Oxygen + L-Phenylalanine -> Carbon dioxide + Water + 2-Phenylacetamide in the cytoplasm. Catalase-peroxidase (EC 1.11.1.21), no gene assigned.
- Water + 2-Phenylacetamide -> Ammonia + Phenylacetate in the cytoplasm. amidase (EC 3.5.1.4), encoded by An07g03960 or An11g02980.
- Water + NAD+ + Phenylacetaldehyde <-> NADH + Phenylacetate in the cytoplasm. Phenylacetaldehyde dehydrogenase (EC 1.2.1.39), encoded by An02g04110.
- NADPH + Oxygen + Phenylacetate -> 2-Hydroxyphenylacetic acid + Water + NADP+ in the cytoplasm. Phenylacetate 2-hydroxylase (EC 1.14.13.-), encoded by An16g01030.
- 2-Hydroxyphenylacetic acid + NADPH + Oxygen -> Water + Homogentisate + NADP+ in the cytoplasm. 2-Phenylacetate 5-hydroxylase, encoded by An11g02200.
- Homogentisate + Oxygen -> 4-Maleylacetoacetate in the cytoplasm. Homogentisate oxygenase (EC 1.13.11.5), encoded by An11g00430 or An11g02180.
- 4-Maleylacetoacetate <-> 4-Fumarylacetoacetate in the cytoplasm. Maleylacetoacetate isomerase (EC 5.2.1.2), encoded by An07g06280 or An11g02160.
- 4-Fumarylacetoacetate + Water -> Acetoacetate + Fumarate in the cytoplasm. Fumarylacetoacetase (EC 3.7.1.2), encoded by An04g04150 or An02g10000 or An11g02170.
- Acetoacetate + ATP + Coenzyme A -> Acetoacetyl coenzyme A + ADP + Orthophosphate in the cytoplasm. Acetoacetyl-CoA synthetase (EC 6.2.1.16), encoded by An08g04090.
- Acetoacetyl coenzyme A + Acetyl coenzyme A + Water <-> Coenzyme A + (S)-3-Hydroxy-3-methylglutaryl-CoA in the cytoplasm. 3-hydroxy-3-methylglutaryl coenzyme A synthase (EC 2.3.3.10), encoded by An02g06320 or An07g04260.
- (S)-3-Hydroxy-3-methylglutaryl-CoA + 2 NADPH <-> Coenzyme A + (R)-Mevalonate + 2 NADP+ in the cytoplasm. 3-hydroxy-3-methylglutaryl-coenzyme A (HMG-CoA) reductase isozyme (EC 1.1.1.34), encoded by An04g00610 or An07g08280 or An09g03240 or An13g04000.
- ATP + (R)-Mevalonate -> ADP + (R)-5-Phosphomevalonate in the cytoplasm. Mevalonate kinase (EC 2.7.1.36), encoded by An04g02190.
- ATP + (R)-5-Phosphomevalonate -> ADP + (R)-5-Diphosphomevalonate in the cytoplasm. Phosphomevalonate kinase (EC 2.7.4.2), encoded by An14g04010.
- ATP + (R)-5-Diphosphomevalonate -> ADP + Carbon dioxide + Isopentenyl diphosphate + Orthophosphate in the cytoplasm. Diphosphomevalonate decarboxylase (EC 4.1.1.33), encoded by An04g01540.
- Isopentenyl diphosphate <-> Dimethylallyl diphosphate in the cytoplasm. Isopentenyl diphosphate:dimethylallyl diphosphate isomerase (IPP isomerase) (EC 5.3.3.2), encoded by An08g07570.
- Dimethylallyl diphosphate + Isopentenyl diphosphate -> Geranyl diphosphate + Pyrophosphate in the cytoplasm. Prenyltransferase (EC 2.5.1.1), encoded by An11g02500.
- Geranyl diphosphate + Isopentenyl diphosphate -> trans,trans-Farnesyl diphosphate + Pyrophosphate in the cytoplasm. Farnesyl diphosphate synthetase (FPP synthetase) (EC 2.5.1.10), encoded by An16g01670 or An04g04640.
- 2 trans,trans-Farnesyl diphosphate + NADPH -> NADP+ + 2 Pyrophosphate + Squalene in the cytoplasm. Squalene synthase (EC 2.5.1.21), encoded by An02g11000.
- NADPH + Oxygen + Squalene -> Water + NADP+ + (S)-2,3-Epoxysqualene in the cytoplasm. Squalene monooxygenase (EC 1.14.99.7), encoded by An03g03770.
- (S)-2,3-Epoxysqualene <-> Lanosterol in the cytoplasm. 2,3-oxidosqualene-lanosterol cyclase (EC 5.4.99.7), encoded by An07g06150 or An09g01330.
- Lanosterol + 3 NADPH + 3 Oxygen -> 4,4-Dimethyl-5alpha-cholesta-8,14,24-trien-3beta-ol + Formate + 4 Water + 3 NADP+ in the cytoplasm. Cytochrome p450 lanosterol 14A-demethylase (ERG11), encoded by An11g02230.
- 4,4-Dimethyl-5alpha-cholesta-8,14,24-trien-3beta-ol + NADPH -> 14-Demethyllanosterol + NADP+ in the cytoplasm. C-14 sterol reductase (ERG24), encoded by An01g07000.
- 14-Demethyllanosterol + 3 NADPH + 3 Oxygen -> 4-methylcholesta-8,24-diene-3-ol-4-carboxylate + Intracellular protons + 4 Water + 3 NADP+ in the cytoplasm. C-4 sterol methyl oxidase (ERG25) (EC 1.14.13.72), encoded by An03g06410. Rhea 32318.
- Intracellular protons + Water + Propionamide -> Ammonium + Propanoate in the cytoplasm. Amidase (EC 3.5.1.4), no gene assigned.
- Water + NAD+ + Propionaldehyde <-> NADH + Propanoate in the cytoplasm. Aldehyde dehydrogenase (NAD+) (EC 1.2.1.3), encoded by aldA or An04g03400 or An08g10820 or An10g00850 or An15g05890 or An18g04130.
- ATP + Coenzyme A + Propanoate -> AMP + Pyrophosphate + Propanoyl-CoA in the cytoplasm. Propanoate:CoA ligase (AMP-forming) (EC 6.2.1.17), no gene assigned.
- 3 Malonyl coenzyme A + Propanoyl-CoA + 2 S-Adenosyl-L-methionine -> 6-ethyl-2,4-dihydroxy-3,5-dimethylbenzaldehyde + 3 Carbon dioxide + 4 Coenzyme A + 2 S-Adenosyl-L-homocysteine in the cytoplasm. DtbA PKS, no gene assigned.
- Cyanate + Intracellular protons + Water -> Carbon dioxide + Ammonia in the cytoplasm. Cyanase (EC 4.2.1.104), encoded by An15g07070.
- 5-amino-6-(5-phospho-β-D-ribosylamino)uracil + 2 Intracellular protons + Water -> 5-amino-6-(D-ribitylamino)uracil + Orthophosphate in the cytoplasm. Unknown phosphatase (EC 3.1.3.104), no gene assigned.
- Ferrichrome (iron bound) + 3 Intracellular protons -> Ferrichrome (no iron bound); Deferrichrome + Fe3+ in the cytoplasm. Iron release of ferrichrome, no gene assigned.
- trans,trans-Farnesyl diphosphate + (1R,5R,6R)-5-hydroxy-4-methyl-7-oxabicyclo[4.1.0]hept-3-en-2-one -> 7-deacetoxyyanuthone A + Pyrophosphate in the cytoplasm. Prenyltransferase (EC 2.5.1.1), encoded by An16g02750 or An10g00130.
- 7-deacetoxyyanuthone A + NADPH + Oxygen -> 22-deacetylyanuthone A + Water + NADP+ in the cytoplasm. Cytochrome P450 (EC 1.4.-.-), encoded by An10g00150.
- 22-deacetylyanuthone A + Mevalon -> Water + Yanuthone E in the cytoplasm. O-Mevalon transferase, encoded by An10g00160.
- NADP+ + Yanuthone E <-> NADPH + Yanuthone D in the cytoplasm. Oxidase, encoded by An10g00190.
- 2 NADPH + Oxygen + Yanuthone E -> Water + 2 NADP+ + Yanuthone J in the cytoplasm. Oxidation of yanuthone E, no gene assigned.
- 22-deacetylyanuthone A + NADPH + Oxygen -> Water + NADP+ + Yanuthone H in the cytoplasm. Oxidation of 22-deacetylyanuthone A, no gene assigned.
- 7-deacetoxyyanuthone A + NADPH + Oxygen -> Water + NADP+ + Yanuthone F in the cytoplasm. Oxidation of 7-deacetoxyyanuthone A, no gene assigned.
- alpha-D-Glucose + Yanuthone F -> Water + Yanuthone G in the cytoplasm. Glycosylation of Yanuthone F, no gene assigned.
- Geranyl diphosphate + 7 Isopentenyl diphosphate -> all-trans-nonaprenyl diphosphate + 7 Pyrophosphate in the cytoplasm. Nonaprenyl diphosphate biosynthesis (EC 2.5.1.84), encoded by An11g10380.
- Dimethylallyl diphosphate + D-Tyrosine -> 4-O-dimethylallyl-D-tyrosine + Pyrophosphate in the cytoplasm. tyrosine O-prenyltransferase (EC 2.5.1.122), encoded by An13g01840.
- alpha-methyl-L-tyrosine + Dimethylallyl diphosphate -> 2-amino-2-methyl-3-{4-[(3-methylbut-2-en-1-yl)oxy]phenyl}propanoic acid + Pyrophosphate in the cytoplasm. tyrosine O-prenyltransferase (EC 2.5.1.122), encoded by An13g01840.
- 3-fluoro-D-tyrosine + Dimethylallyl diphosphate -> (2R)-2-amino-3-{3-fluoro-4-[(3-methylbut-2-en-1-yl)oxy]phenyl}propanoic acid + Pyrophosphate in the cytoplasm. tyrosine O-prenyltransferase (EC 2.5.1.122), encoded by An13g01840.
- 3-fluoro-L-tyrosine + Dimethylallyl diphosphate -> (2S)-2-amino-3-{3-fluoro-4-[(3-methylbut-2-en-1-yl)oxy]phenyl}propanoic acid + Pyrophosphate in the cytoplasm. tyrosine O-prenyltransferase (EC 2.5.1.122), encoded by An13g01840.
- 3-iodo-L-tyrosine + Dimethylallyl diphosphate -> (2S)-2-amino-3-{3-iodo-4-[(3-methylbut-2-en-1-yl)oxy]phenyl}propanoic acid + Pyrophosphate in the cytoplasm. tyrosine O-prenyltransferase (EC 2.5.1.122), encoded by An13g01840.
- Dimethylallyl diphosphate + 3,4-Dihydroxy-L-phenylalanine -> (2S)-2-amino-3-{3-hydroxy-4-[(3-methylbut-2-en-1-yl)oxy]phenyl}propanoic acid + Pyrophosphate in the cytoplasm. tyrosine O-prenyltransferase (EC 2.5.1.122), encoded by An13g01840.
- 4-Amino-L-phenylalanine + Dimethylallyl diphosphate -> (2S)-2-amino-3-{4-[(3-methylbut-2-en-1-yl)amino]phenyl}propanoic acid + Pyrophosphate in the cytoplasm. tyrosine O-prenyltransferase (EC 2.5.1.122), encoded by An13g01840.
- Dimethylallyl diphosphate + L-Tryptophan -> 7-(3-methylbut-2-enyl)-L-tryptophan + Pyrophosphate in the cytoplasm. tyrosine O-prenyltransferase (EC 2.5.1.122), encoded by An13g01840.
- 4-Methyl-L-tryptophan + Dimethylallyl diphosphate -> (2S)-2-amino-3-[4-methyl-7-(3-methylbut-2-en-1-yl)-1H-indol-3-yl]propanoic acid + Pyrophosphate in the cytoplasm. tyrosine O-prenyltransferase (EC 2.5.1.122), encoded by An13g01840.
- 4-Methyl-D-tryptophan + Dimethylallyl diphosphate -> (2R)-2-amino-3-[4-methyl-7-(3-methylbut-2-en-1-yl)-1H-indol-3-yl]propanoic acid + Pyrophosphate in the cytoplasm. tyrosine O-prenyltransferase (EC 2.5.1.122), encoded by An13g01840.
- (R)-Mevalonate + Oxygen -> Water + Mevalon in the cytoplasm. Mevalonate oxidase, no gene assigned.
- Homogentisate + Oxygen -> Carbon dioxide + Gentisate aldehyde + Water in the cytoplasm. Homogentisate  monooxidase (EC 1.13.12.-), no gene assigned.
- Gentisate aldehyde + Water + Oxygen -> Gentisate + Hydrogen peroxide in the cytoplasm. r981 (EC 1.2.3.1), no gene assigned.
- Gentisate + Oxygen -> 3-Maleylpyruvate in the cytoplasm. gentisate 1,2-dioxygenase (EC 1.13.11.4), encoded by An02g12800 or An11g10310 or An18g01020.
- 3-Maleylpyruvate <-> 3-Fumarylpyruvate in the cytoplasm. maleylpyruvate isomerase (EC 5.2.1.4), encoded by An11g02160.
- NADPH + Oxygen + Phenylacetate -> 4-Hydroxyphenylacetic acid + Water + NADP+ in the cytoplasm. Phenylacetate hydroxylase, encoded by An16g01030 or An16g01030.
- 4-Hydroxyphenylacetic acid + NADPH + Oxygen -> 4-Hydroxymandelate + Water + NADP+ in the cytoplasm. 4-hydroxyphenylacetic acid monoxygenase (EC 1.14.14.9), no gene assigned.
- 4-Hydroxymandelate + NADP+ <-> 4-Hydroxybenzoylformate + NADPH in the cytoplasm. 4-hydroxymandelate dehydrogenase, encoded by An12g08270.
- 4-Hydroxybenzoylformate -> 4-Hydroxybenzaldehyde + Carbon dioxide in the cytoplasm. 4-hydroxybenzoylformic acid decarboxylase, no gene assigned.
- 4-Hydroxymandelate + NAD+ -> 4-Hydroxybenzoylformate + NADH in the cytoplasm. 4-hydroxymandelate dehydrogenase, encoded by An12g08270.
- NADPH + Oxygen + Phenylacetate -> 3-hydroxyphenylacetic acid + Water + NADP+ in the cytoplasm. phenylacetic acid 3-hydroxylase, no gene assigned.
- 3-hydroxyphenylacetic acid -> Carbon dioxide + m-Cresol in the cytoplasm. m-hydroxy phenylacetic acid decarboxylase, no gene assigned.
- m-Cresol + NADPH + Oxygen -> Water + NADP+ + Toluquinol in the cytoplasm. m-Cresol hydroxylase (EC 1.14.13.-), encoded by An10g00110.
- NADPH + Oxygen + Toluquinol -> Water + NADP+ + (1S,6R)-3-methyl-7-oxabicyclo[4.1.0]hepta-2,4-diene-2,5-diol in the cytoplasm. putative Dehydrogenase (EC 1.14.-.-), encoded by An10g00170 and An10g00180.
- (1S,6R)-3-methyl-7-oxabicyclo[4.1.0]hepta-2,4-diene-2,5-diol <-> (1R,5R,6R)-5-hydroxy-4-methyl-7-oxabicyclo[4.1.0]hept-3-en-2-one in the cytoplasm. Keto-enol tautomerie, no gene assigned.
- m-Cresol + NADPH + Oxygen -> 3-hydroxybenzyl alcohol + Water + NADP+ in the cytoplasm. m-cresol hydroxylase, no gene assigned.
- 3-hydroxybenzyl alcohol + NAD+ <-> 3-hydroxybenzaldehyde + NADH in the cytoplasm. m-hydroxy benzyl alcohol dehydrogenase, no gene assigned.
- 3-hydroxybenzaldehyde + NADH + Oxygen -> 3-Hydroxybenzoate + Water + NAD+ in the cytoplasm. m-hydroxy benzaldehyde dehydrogenase, no gene assigned.
- 3-Hydroxybenzoate + NADPH + Oxygen -> Water + NADP+ + Protocatechuate in the cytoplasm. 3-hydroxybenzoate 4-hydroxylase (EC 1.14.13.23), encoded by bphA or An02g13270 or An01g08690 or An01g15110 or An04g08410 or An08g06250 or An12g04510.
- 3-hydroxyphenylacetic acid + NADPH + Oxygen -> Water + Homogentisate + NADP+ in the cytoplasm. 3-hydroxyphenylacetate 6-hydroxylase (EC 1.14.13.63), encoded by An08g00180.
- L-Phenylalanine -> Carbon dioxide + Phenylethylamine in the cytoplasm. Aromatic-L-amino-acid decarboxylase; (EC 4.1.1.28), encoded by An01g02000.
- Water + Oxygen + Phenylethylamine -> Hydrogen peroxide + Ammonia + Phenylacetaldehyde in the cytoplasm. Amine monooxygenase (EC 1.4.3.4), encoded by maoN or maoN.
- 4 Acetyl coenzyme A + Malonyl coenzyme A + L-Phenylalanine -> 5 Coenzyme A + Ochratoxin A in the cytoplasm. Artificial reaction, chlor left out, encoded by An10g00140 or An15g07920.
- Water + Ochratoxin A -> Ochratoxin alpha + L-Phenylalanine in the cytoplasm. Ochratoxin A hydrolysis, encoded by An14g02080.
- ATP + L-Phenylalanine + Aminoacyl-tRNA (Phe) -> Aminoacyl-tRNA (Phe) loaded + AMP + Pyrophosphate in the cytoplasm. Aminoacyl-tRNA synthetase (Phe), encoded by An02g01740 or An07g08140 or An18g03300.
- 2 L-Phenylalanine + 2 L-Valine -> 4 Water + cyclo-(VVFF) in the cytoplasm. Non-ribosomal peptide synthase, encoded by An08g02310.
- ATP + L-Lysine + Aminoacyl-tRNA (Lys) -> Aminoacyl-tRNA (Lys) loaded + AMP + Pyrophosphate in the cytoplasm. Aminoacyl-tRNA synthetase (Lys), encoded by An01g03650 or An11g02400.
- 2-aminoadipate + NADPH -> 2-aminoadipate-semialdehyde (mitochondrial) + Water + NADP+ in the cytoplasm. L-aminoadipate-semialdehyde dehydrogenase (EC 1.2.1.31), encoded by An04g05420 or An11g04250 or An12g10090 or An11g05500 or An12g03950.
- 2-aminoadipate-semialdehyde (mitochondrial) + L-Glutamate + NADPH <-> Water + NADP+ + Saccharopine (mitochondrial) in the cytoplasm. Saccharopine dehydrogenase (NADP+, L-glutamate forming) (EC 1.5.1.10), encoded by An01g13590 or An04g05260.
- 2-aminoadipate + NADH -> 2-aminoadipate-semialdehyde (mitochondrial) + Water + NAD+ in the cytoplasm. L-aminoadipate-semialdehyde dehydrogenase (EC 1.2.1.31), encoded by An04g05420 or An11g04250 or An12g10090 or An11g05500 or An12g03950.
- Water + L-Histidinol phosphate -> L-Histidinol + Orthophosphate in the cytoplasm. Histidinol phosphatase (EC 3.1.3.15), encoded by An14g00840.
- Water + L-Histidinol + 2 NAD+ <-> L-Histidine + 2 NADH in the cytoplasm. Histidinol dehydrogenase (EC 1.1.1.23), encoded by An01g12570 or An14g07210 or An01g12570.
- L-Histidine -> Carbon dioxide + Histamine in the cytoplasm. histidine decarboxylase (EC 4.1.1.22), encoded by An01g02000 or An01g02000.
- Acetyl coenzyme A + Histamine <-> Coenzyme A + N-Acetylhistamine in the cytoplasm. histamine N-acetyltransferase, no gene assigned.
- L-Histidine + Pyridoxal 5-phosphate -> 3-Oxopropanoic acid + 4-amino-2-methyl-5-phosphooxymethylpyrimidine in the cytoplasm. 4-amino-5-hydroxymethyl-2-methylpyrimidine phosphate synthase, encoded by An02g10320.
- ATP + L-Histidine + Aminoacyl-tRNA (His) -> Aminoacyl-tRNA (His) loaded + AMP + Pyrophosphate in the cytoplasm. Aminoacyl-tRNA synthetase (His), encoded by An01g08490.
- L-Histidine -> Ammonia + trans-urocanic acid in the cytoplasm. Histidine ammonia-lyase (EC 4.3.1.3), encoded by An13g02640 or An04g04370 or An08g07740.
- L-Glutamate + NADH <-> L-Glutamate 5-semialdehyde + Water + NAD+ in the cytoplasm. 1-pyrroline-5-carboxylate dehydrogenase (EC 1.5.1.12), encoded by An02g02290 or An07g05000 or An11g06140.
- L-Glutamate 5-semialdehyde <-> Water + (S)-1-Pyrroline-5-carboxylate in the cytoplasm. Non enzymatic reaction, no gene assigned.
- NADPH + (S)-1-Pyrroline-5-carboxylate <-> NADP+ + L-Proline in the cytoplasm. Pyrroline-5-carboxylate reductase (EC 1.5.1.2), encoded by An07g05050 or An01g01520 or An04g02800.
- ATP + L-Proline + Aminoacyl-tRNA (Pro) -> Aminoacyl-tRNA (Pro) loaded + AMP + Pyrophosphate in the cytoplasm. Aminoacyl-tRNA synthetase (Pro), encoded by An15g06360.
- 2 Water + NAD+ + (S)-1-Pyrroline-5-carboxylate <-> L-Glutamate + NADH in the cytoplasm. 1-pyrroline-5-carboxylate dehydrogenase (EC 1.5.1.12), encoded by An02g02290 or An07g05000 or An11g06140.
- ATP + L-Glutamate -> ADP + alpha-D-Glutamyl phosphate in the cytoplasm. Gamma-glutamyl kinase, glutamate kinase (EC 2.7.2.11), encoded by An05g00120.
- ATP + L-Glutamate + Aminoacyl-tRNA (Glu) -> Aminoacyl-tRNA (Glu) loaded + AMP + Pyrophosphate in the cytoplasm. Aminoacyl-tRNA synthetase (Glu), encoded by An09g05970 or An15g06680.
- Water + Pyridoxal 5-phosphate -> Orthophosphate + Pyridoxal in the cytoplasm. Unknown phosphatase, no gene assigned.
- ATP + Pyridoxal -> ADP + Pyridoxal 5-phosphate in the cytoplasm. Pyridoxal kinase (EC 2.7.1.35), encoded by An01g05050.
- Uroporphyrinogen III -> 4 Carbon dioxide + Coproporphyrinogen III in the cytoplasm. Uroporphyrinogen decarboxylase (EC 4.1.1.37), encoded by An01g04250.
- Water + Adenosine 3',5'-bisphosphate -> AMP + Orthophosphate in the cytoplasm. 3' - 5' bisphosphate nucleotidase (EC 3.1.3.7), encoded by An11g06820.
- Acetyl coenzyme A + 6 Malonyl coenzyme A + 7 NADPH + L-Serine -> 6 Carbon dioxide + 7 Coenzyme A + 6 Water + 7 NADP+ + Pyranonigrin J in the cytoplasm. pynA PKS and pynI, encoded by An11g00320 and An11g00250.
- S-Adenosyl-L-methionine + Pyranonigrin J -> S-Adenosyl-L-homocysteine + Pyranonigrin I in the cytoplasm. Methylation of pyronanogrin J, encoded by An11g00280.
- 2 NADPH + Oxygen + Pyranonigrin I -> 4 Intracellular protons + Water + 2 NADP+ + Pyranonigrin H in the cytoplasm. Cyclization of pyranonigrin I, encoded by (An11g00300 and An11g00270) or An11g00270.
- Pyranonigrin H -> Water + Pyranonigrin E in the cytoplasm. Dehydration of pyranonigrin H, encoded by An11g00310.
- NADPH + Pyranonigrin E -> NADP+ + Pyranonigrin G in the cytoplasm. Reduction of pyraginone E, encoded by An11g00330.
- NADP+ + Pyranonigrin G -> NADPH + Pyranonigrin E in the cytoplasm. Oxidation of pyraginone G, encoded by An11g00350.
- 2 NADPH + Oxygen + Pyranonigrin J -> 4 Intracellular protons + Water + 2 NADP+ + De-methyl pyranonigrin H in the cytoplasm. Cyclization of pyranonigrin J, encoded by (An11g00300 and An11g00270) or An11g00270.
- De-methyl pyranonigrin H -> Water + De-methyl pyranonigrin E in the cytoplasm. Dehydration of de-metyhl pyranonigrin H, encoded by An11g00310 or An11g00330.
- NADPH + De-methyl pyranonigrin E -> NADP+ + Pyranonigrin K in the cytoplasm. Reduction of de-methyl pyranonigrin E, encoded by An11g00330.
- ATP + L-Serine + Aminoacyl-tRNA (Ser) -> Aminoacyl-tRNA (Ser) loaded + AMP + Pyrophosphate in the cytoplasm. Aminoacyl-tRNA synthetase (Ser), encoded by An17g02340.
- Chorismate + L-Glutamine -> Anthranilate + L-Glutamate + Pyruvate in the cytoplasm. Anthranilate synthase (trpC) (EC 4.1.3.27), encoded by trpC.
- Anthranilate + NADPH + Oxygen -> Water + 3-Hydroxyanthranilate + NADP+ in the cytoplasm. Hydroxylation of antrhanilic acid, no gene assigned.
- 3-Hydroxyanthranilate + Oxygen -> Water + Quinolinate in the cytoplasm. 3-Hydroxyanthranilat-3,4-Dioxygenase (EC 1.13.11.6), encoded by An16g08210.
- L-Glutamine + Water + 5-Phospho-alpha-D-ribose 1-diphosphate -> L-Glutamate + Pyrophosphate + 5-Phosphoribosylamine in the cytoplasm. Phosphoribosylpyrophosphate amidotransferase/amidophosphoribosyltransferase (EC 2.4.2.14), encoded by An15g01760.
- ATP + Glycine + 5-Phosphoribosylamine -> ADP + 5'-Phosphoribosylglycinamide + Orthophosphate in the cytoplasm. Glycinamide ribotide synthetase and aminoimidazole ribotide synthetase/phosphoribosylamine-glycine ligase (EC 6.3.4.13), encoded by An15g00570.
- 10-Formyltetrahydrofolate + 5'-Phosphoribosylglycinamide <-> 5'-Phosphoribosyl-N-formylglycinamide + Tetrahydrofolate in the cytoplasm. Phosphoribosylglycinamide formyltransferase (EC 2.1.2.2), encoded by An02g02700 or An02g02710.
- ATP + 5'-Phosphoribosyl-N-formylglycinamide + L-Glutamine + Water -> ADP + 2-(Formamido)-N1-(5'-phosphoribosyl)acetamidine + L-Glutamate + Orthophosphate in the cytoplasm. 5'-phosphoribosylformyl glycinamidine synthetase (EC 6.3.5.3), encoded by An02g09960.
- ATP + 2-(Formamido)-N1-(5'-phosphoribosyl)acetamidine -> ADP + Aminoimidazole ribotide + Orthophosphate in the cytoplasm. Phosphoribosylformylglycinamide cyclo-ligase (EC 6.3.3.1), encoded by An15g00570.
- Aminoimidazole ribotide + Carbon dioxide -> 1-(5-Phospho-D-ribosyl)-5-amino-4-imidazolecarboxylate in the cytoplasm. Phosphoribosylaminoimidazole carboxylase (Ade2 homolog) (EC 4.1.1.21), encoded by An01g08090.
- L-Aspartate + ATP + 1-(5-Phospho-D-ribosyl)-5-amino-4-imidazolecarboxylate -> ADP + Orthophosphate + 1-(5'-Phosphoribosyl)-5-amino-4-(N-succinocarboxamide)-imidazole in the cytoplasm. Phosphoribosyl amino imidazolesuccinocarbozamide synthetase (Ade1 homolog) (EC 6.3.2.6), encoded by An11g10150.
- ATP + L-Glutamine + Water + Xanthosine 5'-phosphate -> AMP + L-Glutamate + GMP + Pyrophosphate in the cytoplasm. GMP synthase (EC 6.3.5.2), encoded by An02g14520.
- 2 ATP + Carbon dioxide + L-Glutamine + 2 Water -> 2 ADP + Carbamoyl phosphate + L-Glutamate + Orthophosphate in the cytoplasm. Carbamoyl-phosphate synthetase, aspartate transcarbamylase, and glutamine amidotransferase (EC 6.3.5.5), encoded by An16g04960 and An16g04970 and An16g04970 and An17g00820.
- L-Aspartate + Carbamoyl phosphate -> N-Carbamoyl-L-aspartate + Orthophosphate in the cytoplasm. Aspartate-carbamoyltransferase (EC 2.1.3.2), encoded by An08g07420.
- N-Carbamoyl-L-aspartate <-> (S)-Dihydroorotate + Water in the cytoplasm. Dihydroorotase (EC 3.5.2.3), encoded by An01g10650 or An08g07420.
- (S)-Dihydroorotate + Oxygen -> Hydrogen peroxide + Orotate in the cytoplasm. Dihydroorotate dehydrogenase (EC 1.3.3.1), encoded by An02g02910.
- Orotate + 5-Phospho-alpha-D-ribose 1-diphosphate -> Orotidine 5'-phosphate + Pyrophosphate in the cytoplasm. Orotate phosphoribosyltransferase 1 (EC 2.4.2.10), encoded by An04g08330.
- Orotidine 5'-phosphate -> Carbon dioxide + UMP in the cytoplasm. Orotidine-5'-phosphate decarboxylase (pyrA) (EC 4.1.1.23), encoded by pyrA.
- ATP + L-Glutamine + Water + UTP -> ADP + CTP + L-Glutamate + Orthophosphate in the cytoplasm. CTP synthase (EC 6.3.4.2), encoded by An03g01310.
- ADP + CTP <-> ATP + CDP in the cytoplasm. Nucleoside-diphosphate kinase (EC 2.7.4.6), encoded by An09g05870.
- AMP + CTP <-> ADP + CDP in the cytoplasm. Adenylate kinase (EC 2.7.4.3), encoded by An01g04710 or An07g10100.
- ADP + CDP <-> ATP + CMP in the cytoplasm. Cytidylate kinase (EC 2.7.4.14), encoded by An13g00440.
- CTP + Dolichol -> CDP + Dolichyl phosphate in the cytoplasm. Dolichol kinase (EC 2.7.1.108), encoded by An04g03960.
- ATP + L-Glutamine + Aminoacyl-tRNA (Gln) -> Aminoacyl-tRNA (Gln) loaded + AMP + Pyrophosphate in the cytoplasm. Aminoacyl-tRNA synthetase (Gln), encoded by An03g01280.
- L-Aspartate + Water + Oxygen -> Hydrogen peroxide + Ammonia + Oxaloacetate in the cytoplasm. L-amino acid oxidase (EC 1.4.3.2), encoded by An08g10800.
- Tartrate <-> Water + Oxaloacetate in the cytoplasm. Tartrate dehydratase (EC 4.2.1.32), no gene assigned.
- Acetyl coenzyme A + Water + Oxaloacetate -> Citrate + Coenzyme A in the cytoplasm. Citrate synthase (EC 2.3.3.1), encoded by An08g10920 or An08g10920.
- ATP + Citrate + Coenzyme A -> Acetyl coenzyme A + ADP + Oxaloacetate + Orthophosphate in the cytoplasm. ATP:citrate oxaloacetate-lyase ((pro-3S)-CH2COO- ->acetyl-CoA) (ATP-dephosphorylating) subunit 2 (EC 2.3.3.8), encoded by (An11g00530 and An11g00510) or An11g00530 or An11g00510.
- 4-Hydroxy-3-methoxyphenyl-beta-hydroxypropanoyl-CoA <-> Acetyl coenzyme A + Vanillin in the cytoplasm. vanillin synthase (EC 4.1.2.41), no gene assigned.
- Acetyl coenzyme A + L-Homoserine <-> Coenzyme A + O-Acetyl-L-homoserine in the cytoplasm. homoserine O-acetyltransferase (EC 2.3.1.31), encoded by An17g00630.
- 2 Acetyl coenzyme A -> Acetoacetyl coenzyme A + Coenzyme A in the cytoplasm. Acetyl-CoA C-acetyltransferase, acetoacetyl-CoA thiolase (EC 2.3.1.9), encoded by An16g09190.
- Acetyl coenzyme A + 3 Malonyl coenzyme A + NADPH -> 6-Methylsalicylic acid + 3 Carbon dioxide + 4 Coenzyme A + Water + NADP+ in the cytoplasm. 6-MSA synthase, encoded by An10g00140.
- 6-Methylsalicylic acid -> Carbon dioxide + m-Cresol in the cytoplasm. 6-MSA decarboxylase (EC 4.1.1.52), encoded by An10g00120.
- Acetyl coenzyme A + Carnitine <-> Acetyl-carnitine + Coenzyme A in the cytoplasm. Carnitine O-acetyltransferase (EC 2.3.1.7), encoded by An08g04990.
- Acetyl coenzyme A + 4 Malonyl coenzyme A <-> 4,7-Dihydroxy-5-methylcoumarin + 5 Coenzyme A in the cytoplasm. PKS producing 4,7-Dihydroxy-5-methylcoumarin, encoded by An04g09530.
- 4,7-Dihydroxy-5-methylcoumarin + S-Adenosyl-L-methionine -> 7-Hydroxy-4-methoxy-5-methylcoumarin + S-Adenosyl-L-homocysteine in the cytoplasm. Methylation of 4,7-dihydroxy-5-methylcoumarin, encoded by An04g09520.
- 2 7-Hydroxy-4-methoxy-5-methylcoumarin <-> Orlandin in the cytoplasm. Orlandin synthesis, encoded by An04g09540.
- Orlandin + S-Adenosyl-L-methionine -> Demethylkotanin + S-Adenosyl-L-homocysteine in the cytoplasm. Demethylkotanin synthesis, no gene assigned.
- Demethylkotanin + S-Adenosyl-L-methionine -> (+)-kotanin + S-Adenosyl-L-homocysteine in the cytoplasm. Kotanin synthesis, no gene assigned.
- Acetyl coenzyme A + 6 Malonyl coenzyme A -> 6 Carbon dioxide + 7 Coenzyme A + Water + Common intermediate in naphtha-gamma-pyrone and melanine synthesis in the cytoplasm. albA PKS, encoded by An09g05730.
- Common intermediate in naphtha-gamma-pyrone and melanine synthesis <-> YWA1 in the cytoplasm. Cyclization to YWA1, no gene assigned.
- NADP+ + 4 S-Adenosyl-L-methionine + 2 YWA1 -> NADPH + 4 S-Adenosyl-L-homocysteine + Aurasperone B in the cytoplasm. Aurasperone B synthesis, no gene assigned.
- Aurasperone B -> Water + Fonsecinone C in the cytoplasm. Dehydration of Aurasperone B to Fonsecinone C, no gene assigned.
- Aurasperone B -> Water + Fonsecinone B in the cytoplasm. Dehydration of Aurasperone B to Fonsecinone B, no gene assigned.
- Aurasperone B -> 2 Water + Aurasperone A in the cytoplasm. Dehydration of Aurasperone B to Aurasperone A, no gene assigned.
- Aurasperone B -> 2 Water + Fonsecinone A in the cytoplasm. Dehydration of Aurasperone B to Fonsecinone A, no gene assigned.
- Aurasperone B -> Water + Recycled fonsecinone C in the cytoplasm. Dehydration of Aurasperone B to Fonsecinone C isomer, no gene assigned.
- Aurasperone B -> Water + Recycled fonsecinone B in the cytoplasm. Dehydration of Aurasperone B to Fonsecinone B isomer, no gene assigned.
- Aurasperone B -> 2 Water + Asperpyrone B in the cytoplasm. Dehydration of Aurasperone B to Asperpyrone B, no gene assigned.
- Aurasperone B -> 2 Water + Asperpyrone C in the cytoplasm. Dehydration of Aurasperone B to Asperpyrone C, no gene assigned.
- S-Adenosyl-L-methionine + YWA1 -> S-Adenosyl-L-homocysteine + Fonsecin in the cytoplasm. Methylation of ywa1, no gene assigned.